Metabolism of xenobiotics by cytochrome P450 in Gardnerella vaginalis
Subsystem of 2702.104 (emmamglass/bacterialvaginosis_interactions), a genome-scale metabolic model of Gardnerella vaginalis. It holds 20 reactions and 2 genes.
The model file names no subsystems; reactions are grouped by the subsystem or pathway that their identifiers have in BiGG, VMH, KEGG or MetaCyc, so a group may be only a fragment of its pathway.
Identifiers like abs:AZOBR_p1130155 are KEGG genes, often of other species, which seem to stand in for this genome's matching genes.

- GSH + 2,3-Epoxyaflatoxin B1 <-> Aflatoxin B1exo-8,9-epoxide-GSH in the cytosol. glutathione-S-transferase (EC 2.5.1.18), encoded by abs:AZOBR_p1130155.
- 2,2-Dichlorooxirane + GSH <-> 2-(S-Glutathionyl)acetyl chloride + Cl- + H+ in the cytosol. 1,1-Dichloroethylene-Epoxide:Glutathione S-(Chloroepoxyethyl)Transferase [2-(S-Glutathionyl)Acetyl-Chloride-Forming] (EC 2.5.1.18), encoded by abs:AZOBR_p1130155.
- TCE + GSH <-> DCVG + H+ + Cl- in the cytosol. Trichloroethene:Glutathione S-(1,2-Dichlorovinyl)Transferase (EC 2.5.1.18), encoded by abs:AZOBR_p1130155.
- GSH + 2-(S-Glutathionyl)acetyl chloride <-> 2-(S-Glutathionyl)acetyl glutathione + H+ + Cl- in the cytosol. 2-(S-Glutathionyl)Acetyl-Chloride:Glutathione 2-(S-Glutathionyl)Acetyltransferase (EC 2.5.1.18), encoded by abs:AZOBR_p1130155.
- Chloroacetyl chloride + GSH <-> S-(2-Chloroacetyl)glutathione + H+ + Cl- in the cytosol. Chloroacetyl-Chloride:Glutathione S-Chloroacetyltransferase (EC 2.5.1.18), encoded by abs:AZOBR_p1130155.
- 1-Nitronaphthalene-5,6-oxide + GSH <-> 1-Nitro-5-hydroxy-6-glutathionyl-5,6-dihydronaphthalene in the cytosol. 1-Nitro-5-Hydroxy-6-Glutathionyl-5,6-Dihydronaphthalene Glutathione-Lyase (Epoxide-Forming) (EC 2.5.1.18), encoded by abs:AZOBR_p1130155.
- 1-Nitronaphthalene-7,8-oxide + GSH <-> 1-Nitro-7-hydroxy-8-glutathionyl-7,8-dihydronaphthalene in the cytosol. 1-Nitro-7-Hydroxy-8-Glutathionyl-7,8-Dihydronaphthalene Glutathione-Lyase (Epoxide-Forming) (EC 2.5.1.18), encoded by abs:AZOBR_p1130155.
- Bromobenzene-2,3-oxide + GSH <-> 2,3-Dihydro-2-S-glutathionyl-3-hydroxy bromobenzene in the cytosol. 2,3-Dihydro-2-S-Glutathionyl-3-Hydroxy Bromobenzene Glutathione-Lyase (Epoxide-Forming) (EC 2.5.1.18), encoded by abs:AZOBR_p1130155.
- Benzo[a]pyrene-cis-7,8-dihydrodiol + GSH <-> 7,8-Dihydro-7-hydroxy-8-S-glutathionyl-benzo[a]pyrene + H2O in the cytosol. 7,8-dihydro-7-hydroxy-8-S-glutathionyl-benzo[a]pyrene hydrolase (EC 2.5.1.18), encoded by abs:AZOBR_p1130155.
- (1S,2R)-Naphthalene epoxide + GSH <-> (1S)-Hydroxy-(2S)-glutathionyl-1,2-dihydronaphthalene in the cytosol. (1S)-Hydroxy-(2S)-Glutathionyl-1,2-Dihydronaphthalene Glutathione-Lyase (Epoxide-Forming) (EC 2.5.1.18), encoded by abs:AZOBR_p1130155.
- 2,2-Dichloroacetaldehyde + GSH <-> S-(2,2-Dichloro-1-hydroxy)ethyl glutathione in the cytosol. S-(2,2-Dichloro-1-Hydroxy)Ethyl-Glutathione 2,2-Dichloroacetaldehyde-Lyase (Glutathione-Forming) (EC 2.5.1.18), encoded by abs:AZOBR_p1130155.
- Benzo[a]pyrene-4,5-oxide + GSH <-> 4,5-Dihydro-4-hydroxy-5-S-glutathionyl-benzo[a]pyrene in the cytosol. 4,5-Dihydro-4-Hydroxy-5-S-Glutathionyl-Benzo[A]Pyrene Glutathione-Lyase (Epoxide-Forming) (EC 2.5.1.18), encoded by abs:AZOBR_p1130155.
- 2-Bromoacetaldehyde + GSH <-> HBr + S-(Formylmethyl)glutathione + H+ in the cytosol. 2-Bromoacetaldehyde:Glutathione S-(Formylmethyl)Transferase (EC 2.5.1.18), encoded by abs:AZOBR_p1130155.
- 1,2-Dibromoethane + GSH <-> Glutathione episulfonium ion + H+ + 2 HBr in the cytosol. 1,2-Dibromoethane:Glutathione Ethylenetransferase (EC 2.5.1.18), encoded by abs:AZOBR_p1130155.
- GSH + (1S,2R)-Naphthalene epoxide <-> (1R)-Glutathionyl-(2R)-hydroxy-1,2-dihydronaphthalene in the cytosol. (1R)-Glutathionyl-(2R)-Hydroxy-1,2-Dihydronaphthalene Glutathione-Lyase (Epoxide-Forming) (EC 2.5.1.18), encoded by abs:AZOBR_p1130155.
- Bromobenzene-3,4-oxide + GSH <-> 3,4-Dihydro-3-hydroxy-4-S-glutathionyl bromobenzene in the cytosol. 3,4-Dihydro-3-Hydroxy-4-S-Glutathionyl Bromobenzene Glutathione-Lyase (Epoxide-Forming) (EC 2.5.1.18), encoded by abs:AZOBR_p1130155.
- GSH + 1-Nitronaphthalene-5,6-oxide <-> 1-Nitro-5-glutathionyl-6-hydroxy-5,6-dihydronaphthalene in the cytosol. 1-Nitro-5-Glutathionyl-6-Hydroxy-5,6-Dihydronaphthalene Glutathione-Lyase (Epoxide-Forming) (EC 2.5.1.18), encoded by abs:AZOBR_p1130155.
- (1R,2S)-Naphthalene epoxide + GSH <-> (1R)-Hydroxy-(2R)-glutathionyl-1,2-dihydronaphthalene in the cytosol. (1R)-Hydroxy-(2R)-Glutathionyl-1,2-Dihydronaphthalene Glutathione-Lyase (Epoxide-Forming) (EC 2.5.1.18), encoded by abs:AZOBR_p1130155.
- GSH + 1-Nitronaphthalene-7,8-oxide <-> 1-Nitro-7-glutathionyl-8-hydroxy-7,8-dihydronaphthalene in the cytosol. 1-Nitro-7-Glutathionyl-8-Hydroxy-7,8-Dihydronaphthalene Glutathione-Lyase (Epoxide-Forming) (EC 2.5.1.18), encoded by abs:AZOBR_p1130155.
- Chloral hydrate + NADH + H+ <-> Trichloroethanol + H2O + NAD in the cytosol. Trichloroethanol:NAD+ oxidoreductase (EC 1.1.1.1), encoded by gvg:HMPREF0421_20841.